Gut microbiome atlas model msp_0289: Glyoxylate and dicarboxylate metabolism
Organism: Fusobacterium varium (metagenomic species pangenome msp_0289)
9 reactions.
The model file names no subsystems; reactions are grouped by the subsystem or pathway that their identifiers have in BiGG, VMH, KEGG or MetaCyc, so a group may be only a fragment of its pathway.

reaction | equation | compartment | EC | gene rule | PMID
4-Hydroxy-2-oxoglutarate glyoxylate-lyase | 4-Hydroxy-2-oxoglutarate -> Pyruvate + Glyoxalate | cytosol | 4.1.3.16, 4.1.1.3, 4.1.2.14 | - | -
Glycolate:NADP+ oxidoreductase | NADPH + Glyoxalate + H+ -> NADP + Glycolate | cytosol | 1.1.1.79, 1.1.1.26 | - | -
(S)-2-Hydroxy-acid:oxygen 2-oxidoreductase | O2 + Glycolate -> H2O2 + Glyoxalate | cytosol | 1.1.3.15 | - | -
Glycolate:NAD+ oxidoreductase | NADH + Glyoxalate + H+ -> NAD + Glycolate | cytosol | 1.1.1.26, 1.1.1.29 | - | -
2-Phosphoglycolate phosphohydrolase | H2O + 2-Phosphoglycolate -> Phosphate + H+ + Glycolate | cytosol | 3.1.3.18 | - | -
Hydroxypyruvate ketol-isomerase | Hydroxypyruvate <-> Tartronate semialdehyde | cytosol | 5.3.1.22 | - | -
Glycol:NAD+ oxidoreductase | NAD + 1,2-Ethanediol <-> NADH + H+ + Glycolaldehyde | cytosol | 1.1.1.77 | - | -
glycolaldehyde:NAD+ oxidoreductase | H2O + NAD + Glycolaldehyde -> NADH + 2 H+ + Glycolate | cytosol | 1.2.1.21 | - | -
(3R)-3-Hydroxybutanoyl-CoA hydro-lyase | (R)-3-Hydroxybutanoyl-CoA <-> H2O + Crotonyl-CoA | cytosol | 4.2.1.55 | - | -